Lactobacillus plantarum strain CRL 1506 (Tjmoutinho/Lactobacillus): Geraniol degradation
Organism: Lactiplantibacillus plantarum
4 reactions and 2 genes.
The model file names no subsystems; reactions are grouped by the subsystem or pathway that their identifiers have in BiGG, VMH, KEGG or MetaCyc, so a group may be only a fragment of its pathway.

reaction | equation | compartment | EC | gene rule | PMID
rxn07875_c: rxn07875 | H2O + NAD + Geranial <-> NADH + 2 H+ + Geranic acid | cytosol | 1.2.1.-, 1.2.1.86 | 1590_._167_._peg_._2643 | -
rxn07879_c: 3-hydroxy-3-(4-methylpent-3-en-1-yl)glutaryl-CoA acetate-lyase (7-methyl-3-oxooct-6-enoyl-CoA-forming) | 3-Hydroxy-3-(4-methylpent-3-en-1-yl)glutaryl-CoA <-> Acetate + 7-Methyl-3-oxo-6-octenoyl-CoA | cytosol | 4.1.3.26, 4.1.3.4 | 1590_._167_._peg_._1876 | -
rxn07876_c: rxn07876 | H2O + NAD + (R)-(+)-Citronellal <-> NADH + 2 H+ + Citronellate | cytosol | 1.2.1.- | 1590_._167_._peg_._2643 | -
rxn07885_c: rxn07885 | H2O + NAD + (S)-(-)-Citronellal <-> NADH + 2 H+ + Citronellate | cytosol | 1.2.1.- | 1590_._167_._peg_._2643 | -

Genes: 1590_._167_._peg_._2643, 1590_._167_._peg_._1876